One subsystem of Generated by homology with MetaCyc database (JunGeng/Microbiota-D3), a genome-scale metabolic model of Thomasclavelia ramosa DSM 1402: 6 reactions and 7 genes.

1. glyceraldehyde-3-phosphate dehydrogenase;NAD-dependent glyceraldehyde-3-phosphate dehydrogenase;NAD+-dependent glyceraldehyde-3-phosphate dehydrogenase;glyceraldehyde 3-phosphate dehydrogenase, EC 1.2.1.12
   D-glyceraldehyde 3-phosphate + NAD+ + phosphate ⇌ 3-phospho-D-glyceroyl-phosphate + NADH + H+  (system)
   Genes: gap
   Rhea 10303; KEGG R01061

2. phosphoglycerate kinase;3-phosphoglycerate kinase, EC 2.7.2.3
   ATP + 3-phospho-D-glycerate ⇌ ADP + 3-phospho-D-glyceroyl-phosphate  (system)
   Genes: I6I62_RS15270
   Rhea 14804; KEGG R01512

3. 2,3-bisphosphoglycerate-independent phosphoglycerate mutase;2,3-bisphosphoglycerate-dependent phosphoglycerate mutase;cofactor-independent phosphoglycerate mutase, EC 5.4.2.12
   2-phospho-D-glycerate ⇌ 3-phospho-D-glycerate  (system)
   Genes: gpmI
   Rhea 15904; KEGG R01518

4. enolase;phosphoglycerate enolase;phosphopyruvate hydratase, EC 4.2.1.11
   2-phospho-D-glycerate ⇌ phosphoenolpyruvate + H2O  (system)
   Genes: eno or eno
   Rhea 10167; KEGG R00658

5. pyruvate kinase, EC 2.7.1.40
   ADP + phosphoenolpyruvate + H+ → ATP + pyruvate  (system)
   Genes: pyk or WP_003534505.1
   Rhea 18157; KEGG R00200

6. triose phosphate isomerase;D-glyceraldehyde-3-phosphate aldose-ketose-isomerase;triosephosphate isomerase;triose-phosphate isomerase, EC 5.3.1.1
   D-glyceraldehyde 3-phosphate ⇌ glycerone phosphate  (system)
   Genes: tpiA
   Rhea 18588; KEGG R01015

Subsystem: glycerol degradation to butanol